1235829.3 (emmamglass/PATHGENN), a genome-scale metabolic model of Streptococcus pyogenes A20: subsystems with one or two reactions
The model file names no subsystems; reactions are grouped by the subsystem or pathway that their identifiers have in BiGG, VMH, KEGG or MetaCyc, so a group may be only a fragment of its pathway.
Gene identifiers with a prefix, such as spy:SPy_0237, appear to be sequence matches in KEGG and can belong to other species.

1. Carbonic acid hydro-lyase, EC 4.2.1.1
   H2CO3 + H+ ⇌ CO2 + H2O  (cytosol)
   Genes: spy:SPy_0237
Subsystem: cyanate degradation

1. 3-Hydroxypropionyl-CoA hydro-lyase, EC 4.2.1.116, 4.2.1.17
   3-Hydroxypropanoyl-CoA ⇌ Acrylyl-CoA + H2O  (cytosol)
   Genes: dex:HWD60_13890
Subsystem: beta-Alanine metabolism

1. Atech2, EC 4.2.1.119, 4.2.1.17, 4.2.1.55
   3-Hydroxybutanoyl-CoA ⇌ H2O + Crotonyl-CoA  (cytosol)
   Genes: dex:HWD60_13890
Subsystem: unsaturated, even numbered fatty acid beta-oxidation

1. 1-deoxy-1-imino-D-erythrose 4-phosphate synthase, EC 2.2.1.1
   Aminofructose 6-phosphate + ribose-5-phosphate ⇌ Iminoerythrose 4-phosphate + Sedoheptulose7-phosphate  (cytosol)
   Genes: apv:Apar_0129 or spy:SPy_1676
Subsystem: Biosynthesis of ansamycins

1. Transketolase, Putative, EC 2.2.1.1
   D-fructose-6-phosphate + Glyceraldehyde3-phosphate ⇌ D-Xylulose5-phosphate + D-Erythrose4-phosphate  (cytosol)
   Genes: apv:Apar_0129 or spy:SPy_1676
2. Sedoheptulose 1,7-Bisphosphate D-Glyceraldehyde-3-Phosphate-Lyase, EC 4.1.2.-, 4.1.2.13
   Glycerone-phosphate + D-Erythrose4-phosphate ⇌ Sedoheptulose 1,7-bisphosphate  (cytosol)
   Genes: spy:SPy_1889
Subsystem: Carbon fixation in photosynthetic organisms

1. Sulfatide sulfohydrolase, EC 3.1.6.1, 3.1.6.8
   Sulfatide + H2O ⇌ Sulfate + Cerebroside + H+  (cytosol)
   Genes: vir:X953_15095
2. R06099, EC 3.2.1.23
   LacCer + H2O ⇌ alpha-D-Galactose + Glucocerebroside  (cytosol)
   Genes: spy:SPy_1586
Subsystem: Sphingolipid metabolism

1. Estrone 3-sulfate sulfohydrolase, EC 3.1.6.1, 3.1.6.2
   Estrone 3-sulfate + H2O → Estrone + Sulfate + H+  (cytosol)
   Genes: vir:X953_15095
Subsystem: Steroid hormone biosynthesis

1. rxn07486, EC 2.7.1.69
   L-Ascorbate + Protein N-pros-phosphohistidine ⇌ L-Ascorbate 6-phosphate + Protein histidine  (cytosol)
   Genes: vpn:A21D_03954 or spy:SPy_1950 or spy:SPy_0175 or spz:M5005_Spy0148 or pih:UB51_09680 or spz:M5005_Spy0150 or spy:SPy_1949 or spy:SPy_1952 or spm:spyM18_2016
2. L-ascorbate 6-phosphate lactonase, EC 3.1.1.-
   H2O + L-Ascorbate 6-phosphate ⇌ 3-keto-L-gulonate-6-phosphate  (cytosol)
   Genes: spy:SPy_0182
Subsystem: Ascorbate and aldarate metabolism

1. Valine--Pyruvate Aminotransferase, EC 2.6.1.66
   L-Valine + Pyruvate ⇌ 3-Methyl-2-oxobutanoate + L-Alanine  (cytosol)
   Genes: spy:SPy_1779
Subsystem: Valine, leucine and isoleucine biosynthesis

1. Biotin:CoA ligase (AMP-forming), EC 6.2.1.11, 6.3.4.10, 6.3.4.11
   BIOT + ATP → Biotinyl-5-AMP + PPi  (cytosol)
   Genes: spy:SPy_1362
2. Biotinyl-5'-AMP:apo-[carboxylase] ligase (AMP-forming), EC 6.3.4.10, 6.3.4.11, 6.3.4.15
   Apo-[carboxylase] + Biotinyl-5-AMP ⇌ Holo-[carboxylase] + AMP + 2 H+  (cytosol)
   Genes: spy:SPy_1362
Subsystem: Biotin metabolism

1. Acetate Kinase (Ec:2.7.2.1), EC 2.7.2.15
   ATP + Acetate ⇌ Acetylphosphate + ADP  (cytosol)
   Genes: spy:SPy_0109 or achr:C2U31_11105
2. Acetyl-Coa:Phosphate Acetyltransferase, EC 2.3.1.8
   Phosphate + Acetyl-CoA ⇌ CoA + Acetylphosphate  (cytosol)
   Genes: spy:SPy_1128
Subsystem: Taurine and hypotaurine metabolism

1. epsilon-Caprolactone lactonohydrolase, EC 3.1.1.-, 3.1.1.17
   2-Oxepanone + H2O → 6-Hydroxyhexanoate + H+  (cytosol)
   Genes: spz:M5005_Spy1069 or sequ:Q426_07040 or lmoi:VV02_08280
Subsystem: Caprolactam degradation

1. ATP:carbamate phosphotransferase, EC 2.7.2.2
   Carbamate + ATP ⇌ ADP + Carbamoylphosphate  (cytosol)
   Genes: ctc:CTC_01706 or spy:SPy_0833 or haxi:HAALTHF_04080n or spy:SPy_0835 or spy:SPy_1541
2. ethylnitronate:oxygen 2-oxidoreductase (nitrite-forming), EC 1.13.12.16
   Ethylnitronate + FMNH2 + O2 + H+ ⇌ Nitrite + H2O + FMN + Acetaldehyde  (cytosol)
   Genes: amij:EQM06_11510 or abut:Ami103574_14870
Subsystem: Nitrogen metabolism

1. Phosphoenolpyruvate:glycerone phosphotransferase, EC 2.7.1.121
   Phosphoenolpyruvate + Glycerone → Glycerone-phosphate + Pyruvate  (cytosol)
   Genes: seq:SZO_05670 or oan:Oant_4071 or cai:Caci_1098 or mpro:BJP34_00205
Subsystem: glycerol degradation V

1. Retinol Dehydrogenase, EC 1.1.1.1, 1.1.1.105
   Retinol + NAD ⇌ Retinal + NADH + H+  (cytosol)
   Genes: anp:FK178_02555 or std:SPPN_10495 or spy:SPy_0044
Subsystem: Retinol metabolism

1. Acrylamidase, EC 3.5.1.4
   Acrylamide + H2O → Acrylate + NH3  (cytosol)
   Genes: spy:SPy_0902 or lagg:B0E33_10030 or vei:Veis_0353
2. rxn03704, EC 1.13.11.2
   3-Vinylcatechol + O2 → 2-Hydroxy-6-oxoocta-2,4,7-trienoate + H+  (cytosol)
   Genes: too:C7K38_03785 or spy:SPy_2103
Subsystem: Styrene degradation

1. Indole Acetamide Hydrolase, EC 3.5.1.4
   Indole-3-acetamide + H2O → Indoleacetate + NH3  (cytosol)
   Genes: spy:SPy_0902 or lagg:B0E33_10030 or vei:Veis_0353
2. 2-Aminomuconate Aminohydrolase, EC 3.5.99.5
   o-Aminomuconate + H2O → NH3 + 4-Oxalocrotonate  (cytosol)
   Genes: lyt:DWG18_05825
Subsystem: Tryptophan metabolism

1. Alcohol:Nad+ Oxidoreductase, EC 1.1.1.1
   (2-Naphthyl)methanol + NAD ⇌ 2-Naphthaldehyde + NADH + H+  (cytosol)
   Genes: spz:M5005_Spy0039 or std:SPPN_10495 or spy:SPy_0044
2. 1-Hydroxymethylnaphthalene:Nad+ Oxidoreductase, EC 1.1.1.1
   1-Naphthalenemethanol + NAD ⇌ 1-Naphthaldehyde + NADH + H+  (cytosol)
   Genes: spz:M5005_Spy0039 or std:SPPN_10495 or spy:SPy_0044
Subsystem: Naphthalene degradation

1. 3,4-Dihydroxyphenylglycolaldehyde Reductase, EC 1.1.1.1
   3,4-Dihydroxymandelaldehyde + NADH + H+ ⇌ 3,4-Dihydroxyphenylethyleneglycol + NAD  (cytosol)
   Genes: spz:M5005_Spy0039 or std:SPPN_10495 or spy:SPy_0044
Subsystem: Tyrosine metabolism

1. Complex_II, EC 1.3.5.1
   Succinate + Q ⇌ QH2 + Fumarate  (cytosol)
   Genes: lpd:AYR62_15150 or kin:AB182_14430
Subsystem: Citrate cycle (TCA cycle)

1. Pyruvate Dehydrogenase, EC 1.2.1.-, 1.2.1.M10, 1.2.4.1
   NAD + CoA + Pyruvate ⇌ NADH + CO2 + Acetyl-CoA  (cytosol)
   Genes: spy:SPy_1029 or spz:M5005_Spy0752 or spy:SPy_1026 or spy:SPy_1031
Subsystem: pyruvate fermentation to acetate and lactate I

1. Adenylyl-Molybdopterin:Molybdate Molybdate Transferase (Amp-Forming), EC 2.10.1.1
   Molybdate + 5'-O-{[({[(5aR,8R,9aR)-2-amino-4-oxo-6-sulfanyl-7-sulfido-3,5,5a,8,9a,10-hexahydro-4H-pyrano[3,2-g]pteridin-8-yl]methoxy}phosphinato)oxy]phosphinato}adenosine + H+ ⇌ Mo-molybdopterin + H2O + AMP  (cytosol)
   Genes: aai:AARI_04680 or iva:Isova_2221
Subsystem: molybdenum cofactor biosynthesis

1. S-Adenosyl-L-Methionine:Caffeoyl-Coa 3-O-Methyltransferase, EC 2.1.1.104
   5-Hydroxyferuloyl-CoA + S-Adenosyl-L-methionine ⇌ Sinapoyl-CoA + S-Adenosyl-homocysteine + H+  (cytosol)
   Genes: bsto:C0V70_03435
2. Beta-D-Glucosyl-2-Coumarinate Glucohydrolase, EC 3.2.1.21
   beta-D-Glucosyl-2-coumarinate + H2O ⇌ 2-Coumarinate + beta-D-Glucose  (cytosol)
   Genes: noa:BKM31_32915 or spy:SPy_1599
Subsystem: Phenylpropanoid biosynthesis

1. N-Acetyl-D-galactosaminyl-(N-acetylneuraminyl)-D-galactosyl-D- glucosylceramide N-acetylhexosaminohydrolase, EC 3.2.1.52
   GM2 + H2O ⇌ GM3 + N-Acetyl-beta-D-galactosamine  (cytosol)
   Genes: stv:V470_10735 or fbe:FF125_09250
Subsystem: Glycosphingolipid biosynthesis - ganglio series

1. Butanoyl-CoA:acetoacetate CoA-transferase, EC 2.8.3.9
   Acetoacetate + Butyryl-CoA ⇌ Acetoacetyl-CoA + Butyrate  (cytosol)
   Genes: spy:SPy_0141 or spy:SPy_1639 or spy:SPy_0142 or spy:SPy_1638
2. glutarate-semialdehyde:NAD+ oxidoreductase, EC 1.2.1.20
   5-Oxopentanoate + H2O + NAD ⇌ Glutarate + NADH + 2 H+  (cytosol)
   Genes: spy:SPy_1067
Subsystem: Lysine degradation

1. Glutathione: 15-HPETE oxidoreductase, EC 1.11.1.9
   15(S)-HPETE + 2 GSH → 15(S)-HETE + H2O + Oxidized glutathione  (cytosol)
   Genes: spy:SPy_0605 or hdn:Hden_1961
2. Glutathione: 5-HPETE oxidoreductase, EC 1.11.1.9
   5(S)-HPETE + 2 GSH → 5-HETE + H2O + Oxidized glutathione  (cytosol)
   Genes: spy:SPy_0605 or hdn:Hden_1961
Subsystem: Arachidonic acid metabolism

1. Udp-N-Acetyl-D-Glucosamine:Undecaprenyl-Phosphate N-Acetyl-D-Glucosamine Phosphotransferase, EC 2.7.8.33
   UDP-N-acetylglucosamine + Undecaprenylphosphate ⇌ Undecaprenyl diphospho N-acetyl-glucosamine + UMP  (cytosol)
   Genes: spya:A20_0286
Subsystem: enterobacterial common antigen biosynthesis

1. GDPmannose:dolichyl-phosphate O-beta-D-mannosyltransferase, EC 2.4.1.83
   GDP-mannose + Dolichyl phosphate + H+ ⇌ Dolichyl phosphate D-mannose + GDP  (cytosol)
   Genes: sol:Ssol_0974 or psf:PSE_3520 or asul:DFR86_08070 or msub:BK009_05120
Subsystem: N-Glycan biosynthesis

1. Glu-Trna(Gln):L-Glutamine Amido-Ligase(Adp-Forming), EC 6.3.5.7
   Glu-tRNA(Gln) + H2O + ATP + L-Glutamine ⇌ Gln-tRNA(Gln) + ADP + Phosphate + L-Glutamate + H+  (cytosol)
   Genes: spy:SPy_1770 or spz:M5005_Spy1507 or spy:SPy_1772
2. Asp-tRNA(Asn):L-glutamine amido-ligase (ADP-forming), EC 6.3.5.6
   Asn-tRNA(Asn) + ADP + Phosphate + L-Glutamate + 2 H+ ⇌ Asp-tRNA(Asn) + H2O + ATP + L-Glutamine  (cytosol)
   Genes: spy:SPy_1770 or spz:M5005_Spy1507 or spy:SPy_1772
Subsystem: Aminoacyl-tRNA biosynthesis

1. O3-Acetyl-L-serine acetate-lyase (adding hydrogen sulfide), EC 2.5.1.47
   O-Acetyl-L-serine + Selenide ⇌ Selenocysteine + Acetate  (cytosol)
   Genes: spy:SPy_1618
Subsystem: superpathway of seleno-compound metabolism

1. ATP:lipoate adenylyltransferase, EC 2.7.7.63
   (R)-Lipoic acid + ATP → PPi + Lipoyl-AMP  (cytosol)
   Genes: spy:SPy_1033 or plh:VT85_09320 or spy:SPy_1214
2. rxn07585, EC 2.7.7.63
   Lipoyl-AMP + Apoprotein ⇌ Protein N6-(lipoyl)lysine + AMP + 2 H+  (cytosol)
   Genes: spy:SPy_1033 or plh:VT85_09320 or spy:SPy_1214
Subsystem: Lipoic acid metabolism

1. Atp:3'-Dephospho-Coa 5-Triphosphoribosyltransferase, EC 2.4.2.52, 2.7.8.25
   ATP + Dephospho-CoA ⇌ 2'-(5''-triphosphoribosyl)-3'-dephospho-CoA + Adenine  (cytosol)
   Genes: spy:SPy_1178 or lpse:FGL85_07390 or auh:AWM75_07060
Subsystem: citrate lyase activation

1. rxn07573, EC 1.1.1.-
   3-Oxostearoyl-CoA + NADPH + H+ ⇌ 3-Hydroxystearoyl-CoA + NADP  (cytosol)
   Genes: spy:SPy_1749 or spy:SPy_0440
Subsystem: Biosynthesis of unsaturated fatty acids

1. R06113, EC 3.2.1.122, 3.2.1.93
   H2O + Trehalose 6-phosphate ⇌ beta-D-Glucose + beta-D-Glucose 6-phosphate  (cytosol)
   Genes: spy:SPy_2096
Subsystem: trehalose degradation I (low osmolarity)

1. 3-Ketolactose Hydrolase, EC 3.2.1.23
   3-Ketolactose + H2O ⇌ 3-Keto-beta-D-galactose + beta-D-Glucose  (cytosol)
   Genes: spy:SPy_1586
Subsystem: lactose degradation II

1. (R)-Prunasin beta-D-glucohydrolase, EC 3.2.1.118
   H2O + (R)-Prunasin ⇌ Mandelonitrile + ALPHA-D-GLUCOSE  (cytosol)
   Genes: noa:BKM31_32915 or spy:SPy_1599
2. amygdalin beta-glucosidase, EC 3.2.1.117
   (R)-Prunasin + ALPHA-D-GLUCOSE ⇌ (R)-Amygdalin + H2O  (cytosol)
   Genes: noa:BKM31_32915 or spy:SPy_1599
Subsystem: Cyanoamino acid metabolism

1. rxn04482
   (S)-4-Hydroxymandelate + FMN ⇌ 4-Hydroxybenzoylformate + FMNH2  (cytosol)
   Genes: noe:CLI64_13360
Subsystem: Biosynthesis of vancomycin group antibiotics

1. 2-Oxoglutarate dehydrogenase complex, EC 1.2.1.M9, 1.2.4.2, 1.8.1.4
   NAD + CoA + 2-Oxoglutarate ⇌ NADH + CO2 + Succinyl-CoA  (cytosol)
   Genes: spy:SPy_1031
Subsystem: superpathway of cytosolic glycolysis (plants), pyruvate dehydrogenase and TCA cycle

1. CTP:3-deoxy-D-manno-octulosonate cytidylyltransferase, EC 2.7.7.38
   KDO + CTP → CMP-KDO + PPi + H+  (cytosol)
   Genes: lyj:FKV23_08795
Subsystem: Lipopolysaccharide biosynthesis

1. RXN-9458.ce
   2 Fe2+ [extracellular] → 2 Fe2+ [cytosol]
Subsystem: iron reduction and absorption

1. L-alanine transport via diffusion (extracellular to periplasm)
   L-Alanine [extracellular] → L-Alanine [cytosol]
Subsystem: C4 photosynthetic carbon assimilation cycle, NAD-ME type